A KEGG organism pathway
Organism: Streptomyces sp. CCM_MD2014 (Prokaryotes > Bacteria > Actinomycetota > Streptomyces) (part 4 of 9)
Derived from the reference map by orthology, which does not show that the pathway is active here.

Reaction sequence 56:
(11) Hydrogenobyrinate a,c diamide <=> Cob(II)yrinate a,c diamide. Hydrogenobyrinate a,c diamide + Cobalt ion + ATP + H2O <=> Cob(II)yrinate a,c diamide + Orthophosphate + ADP + H+ (R05227, EC 6.6.1.2). Catalysed by cobaltochelatase CobN: cobN (NI25_29965).

Reaction sequence 57 (genes listed for only part of it):
(1) L-Leucine <=> 4-Methyl-2-oxopentanoate. L-Leucine + 2-Oxoglutarate <=> 4-Methyl-2-oxopentanoate + L-Glutamate (R01090, EC 2.6.1.42). Catalysed by branched-chain amino acid aminotransferase: NI25_11605, NI25_31465.
(2) 4-Methyl-2-oxopentanoate + Enzyme N6-(lipoyl)lysine => [Dihydrolipoyllysine-residue (2-methylpropanoyl)transferase] S-(3-methylbutanoyl)dihydrolipoyllysine. 4-Methyl-2-oxopentanoate + Thiamin diphosphate <=> 3-Methyl-1-hydroxybutyl-ThPP + CO2 (R07601, EC 1.2.4.4). Catalysed by 2-oxoisovalerate dehydrogenase E1 component subunit alpha: NI25_18710, NI25_18785; 2-oxoisovalerate dehydrogenase E1 component subunit beta: NI25_18705, NI25_18780. Then: 3-Methyl-1-hydroxybutyl-ThPP + Enzyme N6-(lipoyl)lysine <=> [Dihydrolipoyllysine-residue (2-methylpropanoyl)transferase] S-(3-methylbutanoyl)dihydrolipoyllysine + Thiamin diphosphate (R07602, EC 1.2.4.4). Catalysed by 2-oxoisovalerate dehydrogenase E1 component subunit alpha: NI25_18710, NI25_18785; 2-oxoisovalerate dehydrogenase E1 component subunit beta: NI25_18705, NI25_18780.
(3) [Dihydrolipoyllysine-residue (2-methylpropanoyl)transferase] S-(3-methylbutanoyl)dihydrolipoyllysine <=> 3-Methylbutanoyl-CoA + Enzyme N6-(dihydrolipoyl)lysine. 3-Methylbutanoyl-CoA + Enzyme N6-(dihydrolipoyl)lysine <=> CoA + [Dihydrolipoyllysine-residue (2-methylpropanoyl)transferase] S-(3-methylbutanoyl)dihydrolipoyllysine (R04097, EC 2.3.1.168). Catalysed by 2-oxoisovalerate dehydrogenase E2 component (dihydrolipoyl transacylase): NI25_18700, NI25_18775.
(4) Enzyme N6-(dihydrolipoyl)lysine <=> Enzyme N6-(lipoyl)lysine. Reaction R07618 (NI25_28270), as in step 6 of reaction sequence 2.
(5) From the product of step 3: 3-Methylbutanoyl-CoA <=> 3-Methylcrotonyl-CoA. 3-Methylbutanoyl-CoA + FAD <=> 3-Methylcrotonyl-CoA + FADH2 (R04095, EC 1.3.8.7). Catalysed by acyl-CoA dehydrogenase: NI25_09480, NI25_30735.
(6) 3-Methylcrotonyl-CoA <=> 3-Methylglutaconyl-CoA. ATP + 3-Methylcrotonyl-CoA + HCO3- <=> ADP + Orthophosphate + 3-Methylglutaconyl-CoA (R04138, EC 6.4.1.4). Catalysed by 3-methylcrotonyl-CoA carboxylase alpha subunit: NI25_24970; 3-methylcrotonyl-CoA carboxylase beta subunit: NI25_24975.
(7) 3-Methylglutaconyl-CoA <=> (S)-3-Hydroxy-3-methylglutaryl-CoA. Reaction R02085. No gene is listed for this step.
(8) (S)-3-Hydroxy-3-methylglutaryl-CoA <=> Acetoacetate. (S)-3-Hydroxy-3-methylglutaryl-CoA <=> Acetyl-CoA + Acetoacetate (R01360, EC 4.1.3.4). Catalysed by hydroxymethylglutaryl-CoA lyase: NI25_24965.

Reaction sequence 58 (genes listed for only part of it):
(1) L-Aspartate <=> 4-Phospho-L-aspartate. Reaction R00480 (NI25_17710), as in step 1 of reaction sequence 9.
(2) 4-Phospho-L-aspartate <=> L-Aspartate 4-semialdehyde. Reaction R02291 (NI25_17705, NI25_25785), as in step 2 of reaction sequence 9.
(3) L-Aspartate 4-semialdehyde <=> L-Homoserine. Reaction R01773 (NI25_00825, NI25_12470), as in step 3 of reaction sequence 17. Alternatively: Reaction R01775 (NI25_00825, NI25_12470), as in step 3 of reaction sequence 17.
(4) L-Homoserine <=> O-Succinyl-L-homoserine. Reaction R01777. No gene is listed for this step.
(5) O-Succinyl-L-homoserine <=> L-Cystathionine. O-Succinyl-L-homoserine + L-Cysteine <=> L-Cystathionine + Succinate (R03260, EC 2.5.1.48). Catalysed by cystathionine gamma-synthase: NI25_14125.
(6) From the product of step 3: L-Homoserine <=> O-Phospho-L-homoserine. Reaction R01771 (NI25_12460), as in step 4 of reaction sequence 17.
(7) O-Phospho-L-homoserine <=> L-Cystathionine. Reaction R13363. No gene is listed for this step.
(8) L-Cystathionine <=> L-Homocysteine. L-Cystathionine + H2O <=> L-Homocysteine + Ammonia + Pyruvate (R01286, EC 4.4.1.13). Catalysed by cysteine-S-conjugate beta-lyase: NI25_02300.
(9) L-Homocysteine <=> L-Methionine. 5-Methyltetrahydrofolate + L-Homocysteine <=> Tetrahydrofolate + L-Methionine (R00946, EC 2.1.1.13). Catalysed by 5-methyltetrahydrofolate--homocysteine methyltransferase: NI25_30905.

Reaction sequence 59 (genes listed for only part of it):
(1) Chorismate <=> 2-Amino-2-deoxyisochorismate. 2-Amino-2-deoxyisochorismate + L-Glutamate <=> Chorismate + L-Glutamine (R08956, EC 2.6.1.86). Catalysed by 2-amino-4-deoxychorismate synthase: NI25_24445, NI25_28590.
(2) 2-Amino-2-deoxyisochorismate <=> (5S,6S)-6-Amino-5-hydroxycyclohexa-1,3-diene-1-carboxylate. 2-Amino-2-deoxyisochorismate + H2O <=> (5S,6S)-6-Amino-5-hydroxycyclohexa-1,3-diene-1-carboxylate + Pyruvate (R11463, EC 3.3.2.15). Catalysed by trans-2,3-dihydro-3-hydroxyanthranilic acid synthase: NI25_24440.
(3) (5S,6S)-6-Amino-5-hydroxycyclohexa-1,3-diene-1-carboxylate <=> (1R,6S)-6-Amino-5-oxocyclohex-2-ene-1-carboxylate (R09707, EC 5.3.3.17). Catalysed by trans-2,3-dihydro-3-hydroxyanthranilate isomerase: NI25_24420, NI25_26815.
(4) (1R,6S)-6-Amino-5-oxocyclohex-2-ene-1-carboxylate <=> (1R,5aS,6R)-4a-Hydroxy-1,4,4a,5,5a,6,9,10a-octahydrophenazine-1,6-dicarboxylate. 2 (1R,6S)-6-Amino-5-oxocyclohex-2-ene-1-carboxylate <=> (1R,5aS,6R)-4a-Hydroxy-1,4,4a,5,5a,6,9,10a-octahydrophenazine-1,6-dicarboxylate + H2O (R11568). Catalysed by phenazine biosynthesis protein: NI25_24430.
(5) (1R,5aS,6R)-4a-Hydroxy-1,4,4a,5,5a,6,9,10a-octahydrophenazine-1,6-dicarboxylate <=> (1R,6R)-1,4,5,5a,6,9-Hexahydrophenazine-1,6-dicarboxylate. (1R,5aS,6R)-4a-Hydroxy-1,4,4a,5,5a,6,9,10a-octahydrophenazine-1,6-dicarboxylate <=> (1R,6R)-1,4,5,5a,6,9-Hexahydrophenazine-1,6-dicarboxylate + H2O (R11569). Catalysed by phenazine biosynthesis protein: NI25_24430.
(6) (1R,6R)-1,4,5,5a,6,9-Hexahydrophenazine-1,6-dicarboxylate <=> (1R,10aS)-1,4,10,10a-Tetrahydrophenazine-1-carboxylate. (1R,6R)-1,4,5,5a,6,9-Hexahydrophenazine-1,6-dicarboxylate + Oxygen <=> (1R,10aS)-1,4,10,10a-Tetrahydrophenazine-1-carboxylate + Hydrogen peroxide + CO2 (R11570). Non-enzymatic.
(7) (1R,10aS)-1,4,10,10a-Tetrahydrophenazine-1-carboxylate <=> (10aS)-10,10a-Dihydrophenazine-1-carboxylate. (1R,10aS)-1,4,10,10a-Tetrahydrophenazine-1-carboxylate + Oxygen <=> (10aS)-10,10a-Dihydrophenazine-1-carboxylate + Hydrogen peroxide (R11491, EC 1.10.3.16). Catalysed by dihydrophenazinedicarboxylate synthase: NI25_24415.
(8) (10aS)-10,10a-Dihydrophenazine-1-carboxylate <=> 5,10-Dihydrophenazine-1-carboxylate (R11576). Non-enzymatic.
(9) 5,10-Dihydrophenazine-1-carboxylate <=> Phenazine-1-carboxylate. 5,10-Dihydrophenazine-1-carboxylate + Oxygen <=> Phenazine-1-carboxylate + Hydrogen peroxide (R11577). Non-enzymatic.
(10) Phenazine-1-carboxylate <=> 5-Methylphenazine-1-carboxylate. Reaction R11533. No gene is listed for this step.
(11) 5-Methylphenazine-1-carboxylate <=> Pyocyanine. 5-Methylphenazine-1-carboxylate + NADH + Oxygen <=> Pyocyanine + NAD+ + CO2 + H2O (R11346, EC 1.14.13.218). Catalysed by 5-methylphenazine-1-carboxylate 1-monooxygenase: NI25_24410.

Reaction sequence 60 (genes listed for only part of it):
(1) Phenylacetic acid <=> Phenylacetyl-CoA. ATP + Phenylacetic acid + CoA <=> AMP + Diphosphate + Phenylacetyl-CoA (R02539, EC 6.2.1.30). Catalysed by phenylacetate-CoA ligase: NI25_35645.
(2) Phenylacetyl-CoA <=> 2-(1,2-Epoxy-1,2-dihydrophenyl)acetyl-CoA. Phenylacetyl-CoA + Oxygen + NADPH + H+ <=> 2-(1,2-Epoxy-1,2-dihydrophenyl)acetyl-CoA + H2O + NADP+ (R09838, EC 1.14.13.149). Catalysed by ring-1,2-phenylacetyl-CoA epoxidase subunit PaaA: NI25_35655; ring-1,2-phenylacetyl-CoA epoxidase subunit PaaB: NI25_35660; ring-1,2-phenylacetyl-CoA epoxidase subunit PaaC: NI25_35665; ring-1,2-phenylacetyl-CoA epoxidase subunit PaaD: NI25_35670; ring-1,2-phenylacetyl-CoA epoxidase subunit PaaE: NI25_35675.
(3) 2-(1,2-Epoxy-1,2-dihydrophenyl)acetyl-CoA <=> 2-Oxepin-2(3H)-ylideneacetyl-CoA (R09837, EC 5.3.3.18). Catalysed by 2-(1,2-epoxy-1,2-dihydrophenyl)acetyl-CoA isomerase: NI25_13445.
(4) 2-Oxepin-2(3H)-ylideneacetyl-CoA <=> 3-Oxo-5,6-dehydrosuberyl-CoA semialdehyde. Reaction R09836. No gene is listed for this step.
(5) 3-Oxo-5,6-dehydrosuberyl-CoA semialdehyde <=> 3-Oxo-5,6-dehydrosuberyl-CoA. Reaction R09820. No gene is listed for this step.
(6) 3-Oxo-5,6-dehydrosuberyl-CoA <=> 5-Carboxy-2-pentenoyl-CoA. 3-Oxo-5,6-dehydrosuberyl-CoA + CoA <=> 5-Carboxy-2-pentenoyl-CoA + Acetyl-CoA (R09839, EC 2.3.1.223). Catalysed by 2-(1,2-epoxy-1,2-dihydrophenyl)acetyl-CoA isomerase: NI25_13445.
(7) 5-Carboxy-2-pentenoyl-CoA <=> (3S)-3-Hydroxyadipyl-CoA. 5-Carboxy-2-pentenoyl-CoA + H2O <=> (3S)-3-Hydroxyadipyl-CoA (R06942, EC 4.2.1.17). Catalysed by enoyl-CoA hydratase: NI25_11930; 3-hydroxyacyl-CoA dehydrogenase / enoyl-CoA hydratase / 3-hydroxybutyryl-CoA epimerase: NI25_04755.
(8) (3S)-3-Hydroxyadipyl-CoA <=> 3-Oxoadipyl-CoA. (3S)-3-Hydroxyadipyl-CoA + NAD+ <=> 3-Oxoadipyl-CoA + NADH + H+ (R06941, EC 1.1.1.157, 1.1.1.35). Catalysed by 3-hydroxybutyryl-CoA dehydrogenase: NI25_06025, NI25_12310, NI25_18800, NI25_31220; 3-hydroxyacyl-CoA dehydrogenase / enoyl-CoA hydratase / 3-hydroxybutyryl-CoA epimerase: NI25_04755.
(9) 3-Oxoadipyl-CoA <=> Succinyl-CoA. Succinyl-CoA + Acetyl-CoA <=> CoA + 3-Oxoadipyl-CoA (R00829, EC 2.3.1.16). Catalysed by acetyl-CoA acyltransferase: NI25_09245.

Reaction sequence 61 (genes listed for only part of it):
(1) Phosphoenolpyruvate + D-Erythrose 4-phosphate <=> 2-Dehydro-3-deoxy-D-arabino-heptonate 7-phosphate. Phosphoenolpyruvate + D-Erythrose 4-phosphate + H2O <=> 2-Dehydro-3-deoxy-D-arabino-heptonate 7-phosphate + Orthophosphate (R01826, EC 2.5.1.54). Catalysed by 3-deoxy-7-phosphoheptulonate synthase: NI25_24435, NI25_28600.
(2) 2-Dehydro-3-deoxy-D-arabino-heptonate 7-phosphate <=> 3-Dehydroquinate. 2-Dehydro-3-deoxy-D-arabino-heptonate 7-phosphate <=> 3-Dehydroquinate + Orthophosphate (R03083, EC 4.2.3.4). Catalysed by 3-dehydroquinate synthase: NI25_31740.
(3) 3-Dehydroquinate <=> 3-Dehydroshikimate. 3-Dehydroquinate <=> 3-Dehydroshikimate + H2O (R03084, EC 4.2.1.10). Catalysed by 3-dehydroquinate dehydratase II: NI25_29365.
(4) 3-Dehydroshikimate <=> Shikimate. Reaction R02413. No gene is listed for this step.
(5) Shikimate <=> Shikimate 3-phosphate. ATP + Shikimate <=> ADP + Shikimate 3-phosphate (R02412, EC 2.7.1.71). Catalysed by shikimate kinase: NI25_31735.
(6) Shikimate 3-phosphate <=> 5-O-(1-Carboxyvinyl)-3-phosphoshikimate. Phosphoenolpyruvate + Shikimate 3-phosphate <=> Orthophosphate + 5-O-(1-Carboxyvinyl)-3-phosphoshikimate (R03460, EC 2.5.1.19). Catalysed by 3-phosphoshikimate 1-carboxyvinyltransferase: NI25_13105, NI25_24450.
(7) 5-O-(1-Carboxyvinyl)-3-phosphoshikimate <=> Chorismate. 5-O-(1-Carboxyvinyl)-3-phosphoshikimate <=> Chorismate + Orthophosphate (R01714, EC 4.2.3.5). Catalysed by chorismate synthase: NI25_24460, NI25_31730.

Reaction sequence 62:
(1) Chorismate <=> Anthranilate. Chorismate + Ammonia <=> Anthranilate + Pyruvate + H2O (R00985, EC 4.1.3.27). Catalysed by anthranilate synthase component I: NI25_28955. Alternatively: Chorismate + L-Glutamine <=> Anthranilate + Pyruvate + L-Glutamate (R00986, EC 4.1.3.27). Catalysed by anthranilate synthase component I: NI25_28955.
(2) Anthranilate <=> N-(5-Phospho-D-ribosyl)anthranilate. N-(5-Phospho-D-ribosyl)anthranilate + Diphosphate <=> Anthranilate + 5-Phospho-alpha-D-ribose 1-diphosphate (R01073, EC 2.4.2.18). Catalysed by anthranilate phosphoribosyltransferase: NI25_28440.
(3) N-(5-Phospho-D-ribosyl)anthranilate <=> 1-(2-Carboxyphenylamino)-1-deoxy-D-ribulose 5-phosphate (R03509, EC 5.3.1.24). Catalysed by phosphoribosyl isomerase A: NI25_28925.
(4) 1-(2-Carboxyphenylamino)-1-deoxy-D-ribulose 5-phosphate <=> Indoleglycerol phosphate. 1-(2-Carboxyphenylamino)-1-deoxy-D-ribulose 5-phosphate <=> Indoleglycerol phosphate + CO2 + H2O (R03508, EC 4.1.1.48). Catalysed by indole-3-glycerol phosphate synthase: NI25_28975.
(5) Indoleglycerol phosphate <=> L-Tryptophan. L-Serine + Indoleglycerol phosphate <=> L-Tryptophan + D-Glyceraldehyde 3-phosphate + H2O (R02722, EC 4.2.1.20). Catalysed by tryptophan synthase alpha chain: NI25_28985; tryptophan synthase beta chain: NI25_28980.

Reaction sequence 63 (genes listed for only part of it):
(1) GTP <=> 2,5-Diamino-6-(5-phospho-D-ribosylamino)pyrimidin-4(3H)-one. GTP + 4 H2O <=> Formate + 2,5-Diamino-6-(5-phospho-D-ribosylamino)pyrimidin-4(3H)-one + 2 Orthophosphate (R00425, EC 3.5.4.25). Catalysed by GTP cyclohydrolase II: NI25_05105; 3,4-dihydroxy 2-butanone 4-phosphate synthase / GTP cyclohydrolase II: NI25_05105, NI25_32000.
(2) 2,5-Diamino-6-(5-phospho-D-ribosylamino)pyrimidin-4(3H)-one <=> 5-Amino-6-(5'-phosphoribosylamino)uracil. Reaction R03459. No gene is listed for this step.
(3) 5-Amino-6-(5'-phosphoribosylamino)uracil <=> 5-Amino-6-(5'-phospho-D-ribitylamino)uracil. Reaction R03458. No gene is listed for this step.
(4) 5-Amino-6-(5'-phospho-D-ribitylamino)uracil <=> 5-Amino-6-(1-D-ribitylamino)uracil. Reaction R07280. No gene is listed for this step.
(5) New starting compound: D-Ribulose 5-phosphate <=> L-3,4-Dihydroxybutan-2-one 4-phosphate. D-Ribulose 5-phosphate <=> L-3,4-Dihydroxybutan-2-one 4-phosphate + Formate (R07281, EC 4.1.99.12). Catalysed by 3,4-dihydroxy 2-butanone 4-phosphate synthase / GTP cyclohydrolase II: NI25_05105, NI25_32000.
(6) 5-Amino-6-(1-D-ribitylamino)uracil + L-3,4-Dihydroxybutan-2-one 4-phosphate <=> 6,7-Dimethyl-8-(D-ribityl)lumazine. 5-Amino-6-(1-D-ribitylamino)uracil + L-3,4-Dihydroxybutan-2-one 4-phosphate <=> 6,7-Dimethyl-8-(D-ribityl)lumazine + 2 H2O + Orthophosphate (R04457, EC 2.5.1.78). Catalysed by 6,7-dimethyl-8-ribityllumazine synthase: NI25_32005.
(7) 6,7-Dimethyl-8-(D-ribityl)lumazine <=> Riboflavin. 2 6,7-Dimethyl-8-(D-ribityl)lumazine <=> Riboflavin + 5-Amino-6-(1-D-ribitylamino)uracil (R00066, EC 2.5.1.9). Catalysed by riboflavin synthase: NI25_31990.
(8) Riboflavin <=> FMN. ATP + Riboflavin <=> ADP + FMN (R00549, EC 2.7.1.26). Catalysed by riboflavin kinase / FMN adenylyltransferase: NI25_10730.
(9) FMN <=> FAD. ATP + FMN <=> Diphosphate + FAD (R00161, EC 2.7.7.2). Catalysed by riboflavin kinase / FMN adenylyltransferase: NI25_10730.

Reaction sequence 64:
(1) L-Glutamine <=> Carbamoyl phosphate. Reaction R00575 (carB, NI25_31790), as in step 2 of reaction sequence 23.
(2) Carbamoyl phosphate <=> N-Carbamoyl-L-aspartate. Carbamoyl phosphate + L-Aspartate <=> Orthophosphate + N-Carbamoyl-L-aspartate (R01397, EC 2.1.3.2). Catalysed by aspartate carbamoyltransferase catalytic subunit: NI25_31775.
(3) N-Carbamoyl-L-aspartate <=> (S)-Dihydroorotate. (S)-Dihydroorotate + H2O <=> N-Carbamoyl-L-aspartate (R01993, EC 3.5.2.3). Catalysed by dihydroorotase: NI25_31780.
(4) (S)-Dihydroorotate <=> Orotate. (S)-Dihydroorotate + Quinone <=> Orotate + Hydroquinone (R01868, EC 1.3.5.2). Catalysed by dihydroorotate dehydrogenase: NI25_31800.
(5) Orotate + 5-Phospho-alpha-D-ribose 1-diphosphate <=> Orotidine 5'-phosphate. Orotidine 5'-phosphate + Diphosphate <=> Orotate + 5-Phospho-alpha-D-ribose 1-diphosphate (R01870, EC 2.4.2.10). Catalysed by orotate phosphoribosyltransferase: NI25_17920.
(6) Orotidine 5'-phosphate <=> UMP. Orotidine 5'-phosphate <=> UMP + CO2 (R00965, EC 4.1.1.23). Catalysed by orotidine-5'-phosphate decarboxylase: NI25_31805.

Reaction sequence 65:
(1) 5-Amino-6-(1-D-ribitylamino)uracil <=> 5-Amino-5-(4-hydroxybenzyl)-6-(D-ribitylimino)-5,6-dihydrouracil. 5-Amino-6-(1-D-ribitylamino)uracil + L-Tyrosine + S-Adenosyl-L-methionine <=> 5-Amino-5-(4-hydroxybenzyl)-6-(D-ribitylimino)-5,6-dihydrouracil + Iminoglycine + L-Methionine + 5'-Deoxyadenosine (R12161, EC 2.5.1.147). Catalysed by FO synthase: fbiC (NI25_22395).
(2) 5-Amino-5-(4-hydroxybenzyl)-6-(D-ribitylimino)-5,6-dihydrouracil <=> 7,8-Didemethyl-8-hydroxy-5-deazariboflavin. 5-Amino-5-(4-hydroxybenzyl)-6-(D-ribitylimino)-5,6-dihydrouracil + S-Adenosyl-L-methionine <=> 7,8-Didemethyl-8-hydroxy-5-deazariboflavin + Ammonia + L-Methionine + 5'-Deoxyadenosine (R12162, EC 4.3.1.32). Catalysed by FO synthase: fbiC.
(3) New starting compound: (2S)-2-Phospholactate <=> (2S)-Lactyl-2-diphospho-5'-guanosine. (2S)-2-Phospholactate + GTP <=> (2S)-Lactyl-2-diphospho-5'-guanosine + Diphosphate (R09397, EC 2.7.7.68). Catalysed by 2-phospho-L-lactate/phosphoenolpyruvate guanylyltransferase: NI25_11405.
(4) (2S)-Lactyl-2-diphospho-5'-guanosine + 7,8-Didemethyl-8-hydroxy-5-deazariboflavin <=> Coenzyme F420-0. 7,8-Didemethyl-8-hydroxy-5-deazariboflavin + (2S)-Lactyl-2-diphospho-5'-guanosine <=> Coenzyme F420-0 + GMP (R09398, EC 2.7.8.28). Catalysed by LPPG:FO 2-phospho-L-lactate transferase: NI25_23610.
(5) Coenzyme F420-0 <=> Coenzyme F420-1. Coenzyme F420-0 + GTP + L-Glutamate <=> Coenzyme F420-1 + GDP + Orthophosphate (R09399, EC 6.3.2.31). Catalysed by dehydro coenzyme F420 reductase / coenzyme F420-0:L-glutamate ligase / coenzyme F420-1:gamma-L-glutamate ligase: NI25_23605.
(6) Coenzyme F420-1 <=> Coenzyme F420. Coenzyme F420-1 + GTP + L-Glutamate <=> Coenzyme F420 + GDP + Orthophosphate (R09400, EC 6.3.2.34). Catalysed by dehydro coenzyme F420 reductase / coenzyme F420-0:L-glutamate ligase / coenzyme F420-1:gamma-L-glutamate ligase: NI25_23605.

Reaction sequence 66 (genes listed for only part of it):
(1) p-Xylene <=> 4-Methylbenzyl alcohol. Reaction R05288. No gene is listed for this step.
(2) 4-Methylbenzyl alcohol <=> p-Tolualdehyde. 4-Methylbenzyl alcohol + NAD+ <=> p-Tolualdehyde + NADH + H+ (R05282, EC 1.1.1.90). Catalysed by aryl-alcohol dehydrogenase: NI25_06185.
(3) p-Tolualdehyde <=> Toluate. p-Tolualdehyde + NADP+ + H2O <=> Toluate + NADPH + H+ (R05289, EC 1.2.1.28). Catalysed by benzaldehyde dehydrogenase (NAD): NI25_35465.
(4) New starting compound: o-Xylene <=> 2-Methylbenzyl alcohol. Reaction R05442. No gene is listed for this step.
(5) 2-Methylbenzyl alcohol <=> 2-Methylbenzaldehyde. 2-Methylbenzyl alcohol + NAD+ <=> 2-Methylbenzaldehyde + NADH + H+ (R05348, EC 1.1.1.90). Catalysed by aryl-alcohol dehydrogenase: NI25_06185.
(6) 2-Methylbenzaldehyde <=> o-Toluate. 2-Methylbenzaldehyde + NADP+ + H2O <=> o-Toluate + NADPH + H+ (R05663, EC 1.2.1.28). Catalysed by benzaldehyde dehydrogenase (NAD): NI25_35465.
(7) New starting compound: m-Xylene <=> 3-Methylbenzyl alcohol. Reaction R05443. No gene is listed for this step.
(8) 3-Methylbenzyl alcohol <=> 3-Methylbenzaldehyde. 3-Methylbenzyl alcohol + NAD+ <=> 3-Methylbenzaldehyde + NADH + H+ (R05347, EC 1.1.1.90). Catalysed by aryl-alcohol dehydrogenase: NI25_06185.
(9) 3-Methylbenzaldehyde <=> m-Methylbenzoate. 3-Methylbenzaldehyde + NADP+ + H2O <=> m-Methylbenzoate + NADPH + H+ (R05664, EC 1.2.1.28). Catalysed by benzaldehyde dehydrogenase (NAD): NI25_35465.

Reaction sequence 67 (genes listed for only part of it):
(1) Sulfur-carrier protein <=> Adenylyl-[sulfur-carrier protein]. Reaction R07459. No gene is listed for this step.
(2) Adenylyl-[sulfur-carrier protein] <=> Thiocarboxy-[sulfur-carrier protein]. Reaction R07461. No gene is listed for this step.
(3) New starting compound: L-Tyrosine <=> Iminoglycine. Reaction R10246. No gene is listed for this step.
(4) 1-Deoxy-D-xylulose 5-phosphate + Iminoglycine + Thiocarboxy-[sulfur-carrier protein] <=> 2-[(2R,5Z)-2-Carboxy-4-methylthiazol-5(2H)-ylidene]ethyl phosphate. 1-Deoxy-D-xylulose 5-phosphate + Iminoglycine + Thiocarboxy-[sulfur-carrier protein] <=> 2-[(2R,5Z)-2-Carboxy-4-methylthiazol-5(2H)-ylidene]ethyl phosphate + Sulfur-carrier protein + 2 H2O (R10247, EC 2.8.1.10). Catalysed by thiazole synthase: NI25_28630.
(5) 2-[(2R,5Z)-2-Carboxy-4-methylthiazol-5(2H)-ylidene]ethyl phosphate <=> 2-(2-Carboxy-4-methylthiazol-5-yl)ethyl phosphate. Reaction R09977. No gene is listed for this step.
(6) New starting compound: Aminoimidazole ribotide <=> 4-Amino-2-methyl-5-(phosphooxymethyl)pyrimidine. Aminoimidazole ribotide + S-Adenosyl-L-methionine <=> 4-Amino-2-methyl-5-(phosphooxymethyl)pyrimidine + 5'-Deoxyadenosine + L-Methionine + Formate + CO (R03472, EC 4.1.99.17). Catalysed by phosphomethylpyrimidine synthase: NI25_19450.
(7) 4-Amino-2-methyl-5-(phosphooxymethyl)pyrimidine <=> 4-Amino-5-hydroxymethyl-2-methylpyrimidine diphosphate. ATP + 4-Amino-2-methyl-5-(phosphooxymethyl)pyrimidine <=> ADP + 4-Amino-5-hydroxymethyl-2-methylpyrimidine diphosphate (R04509, EC 2.7.4.7). Catalysed by hydroxymethylpyrimidine/phosphomethylpyrimidine kinase: NI25_11375.
(8) 4-Amino-5-hydroxymethyl-2-methylpyrimidine diphosphate + 2-(2-Carboxy-4-methylthiazol-5-yl)ethyl phosphate <=> Thiamin monophosphate. 4-Amino-5-hydroxymethyl-2-methylpyrimidine diphosphate + 2-(2-Carboxy-4-methylthiazol-5-yl)ethyl phosphate <=> Thiamin monophosphate + Diphosphate + CO2 (R10712, EC 2.5.1.3). Catalysed by thiamine-phosphate pyrophosphorylase: NI25_28655.
(9) Thiamin monophosphate <=> Thiamin diphosphate. ATP + Thiamin monophosphate <=> ADP + Thiamin diphosphate (R00617, EC 2.7.4.16). Catalysed by thiamine-monophosphate kinase: NI25_11380.

Reaction sequence 68 (genes listed for only part of it):
(1) D-Glucose 1-phosphate <=> ADP-glucose. ATP + D-Glucose 1-phosphate <=> Diphosphate + ADP-glucose (R00948, EC 2.7.7.27). Catalysed by glucose-1-phosphate adenylyltransferase: NI25_03395.
(2) ADP-glucose <=> Amylose. Reaction R02421. No gene is listed for this step.
(3) Amylose <=> Starch (R02110, EC 2.4.1.18). Catalysed by 1,4-alpha-glucan branching enzyme: NI25_12025, NI25_34995.
(4) Starch <=> Maltodextrin. Starch + n H2O <=> (n+1) Maltodextrin (R11261, EC 3.2.1.68). Catalysed by isoamylase: NI25_08955, NI25_11945, NI25_35025.
(5) Maltodextrin <=> 1-alpha-D-[(1->4)-alpha-D-Glucosyl](n-1)-alpha-D-glucopyranoside (R01824, EC 5.4.99.15). Catalysed by (1->4)-alpha-D-glucan 1-alpha-D-glucosylmutase: NI25_08960.
(6) 1-alpha-D-[(1->4)-alpha-D-Glucosyl](n-1)-alpha-D-glucopyranoside <=> alpha,alpha-Trehalose. 1-alpha-D-[(1->4)-alpha-D-Glucosyl](n-1)-alpha-D-glucopyranoside + H2O <=> alpha,alpha-Trehalose + Maltodextrin (R11256, EC 3.2.1.141). Catalysed by maltooligosyltrehalose trehalohydrolase: NI25_08975.

Reaction sequence 69 (genes listed for only part of it):
(1) L-Lysine <=> Cadaverine. L-Lysine <=> Cadaverine + CO2 (R00462, EC 4.1.1.18). Catalysed by lysine decarboxylase: NI25_24945.
(2) Cadaverine <=> 5-Aminopentanal. Cadaverine + 2-Oxoglutarate <=> 5-Aminopentanal + L-Glutamate (R12214, EC 2.6.1.82). Catalysed by putrescine aminotransferase: NI25_07290, NI25_32780.
(3) 5-Aminopentanal <=> 5-Aminopentanoate. Reaction R12215. No gene is listed for this step.
(4) 5-Aminopentanoate <=> 5-Oxopentanoate. Reaction R02274 (NI25_10895), as in step 3 of reaction sequence 55.
(5) 5-Oxopentanoate <=> Glutarate. Reaction R02401 (gabD2, NI25_33230, NI25_34170), as in step 4 of reaction sequence 55.
(6) Glutarate + 2-Oxoglutarate <=> (S)-2-Hydroxyglutarate + Succinate. Reaction R12216. No gene is listed for this step.
(7) (S)-2-Hydroxyglutarate <=> 2-Oxoglutarate. Reaction R12217 (NI25_20920), as in step 6 of reaction sequence 55.

Reaction sequence 70 (genes listed for only part of it):
(1) L-Tryptophan <=> L-Formylkynurenine. L-Tryptophan + Oxygen <=> L-Formylkynurenine (R00678, EC 1.13.11.11). Catalysed by tryptophan 2,3-dioxygenase: NI25_17900.
(2) L-Formylkynurenine <=> L-Kynurenine. Reaction R01959. No gene is listed for this step.
(3) L-Kynurenine <=> 3-Hydroxy-L-kynurenine. Reaction R01960. No gene is listed for this step.
(4) 3-Hydroxy-L-kynurenine <=> 3-Hydroxyanthranilate. 3-Hydroxy-L-kynurenine + H2O <=> 3-Hydroxyanthranilate + L-Alanine (R02668, EC 3.7.1.3). Catalysed by kynureninase: NI25_17895.
(5) 3-Hydroxyanthranilate <=> 2-Amino-3-carboxymuconate semialdehyde. Reaction R02665. No gene is listed for this step.
(6) 2-Amino-3-carboxymuconate semialdehyde <=> Quinolinate. Quinolinate + H2O <=> 2-Amino-3-carboxymuconate semialdehyde (R04293). Non-enzymatic.
(7) Quinolinate <=> Nicotinate D-ribonucleotide. Reaction R03348 (NI25_17035), as in step 3 of reaction sequence 15.
(8) Nicotinate D-ribonucleotide <=> Deamino-NAD+. Reaction R03005 (NI25_26145), as in step 4 of reaction sequence 15.
(9) Deamino-NAD+ <=> NAD+. Reaction R00189 (NI25_01145), as in step 5 of reaction sequence 15.

Reaction sequence 71 (genes listed for only part of it):
(1) Uracil <=> 5,6-Dihydrouracil. Reaction R00978 or R00977. No gene is listed for this step.
(2) 5,6-Dihydrouracil <=> 3-Ureidopropionate. 5,6-Dihydrouracil + H2O <=> 3-Ureidopropionate (R02269, EC 3.5.2.2). Catalysed by dihydropyrimidinase: NI25_06245.
(3) 3-Ureidopropionate <=> beta-Alanine. 3-Ureidopropionate + H2O <=> beta-Alanine + CO2 + Ammonia (R00905, EC 3.5.1.6). Catalysed by beta-ureidopropionase: NI25_06250, NI25_06265; beta-ureidopropionase / N-carbamoyl-L-amino-acid hydrolase: NI25_23420.
(4) New starting compound: Thymine <=> (R)-5,6-Dihydrothymine. Reaction R01415 or R11026. No gene is listed for this step.
(5) (R)-5,6-Dihydrothymine <=> (R)-3-Ureidoisobutyrate. (R)-5,6-Dihydrothymine + H2O <=> (R)-3-Ureidoisobutyrate (R03055, EC 3.5.2.2). Catalysed by dihydropyrimidinase: NI25_06245.
(6) (R)-3-Ureidoisobutyrate <=> (R)-3-Amino-2-methylpropanoate. (R)-3-Ureidoisobutyrate + H2O <=> (R)-3-Amino-2-methylpropanoate + CO2 + Ammonia (R04666, EC 3.5.1.6). Catalysed by beta-ureidopropionase: NI25_06250, NI25_06265; beta-ureidopropionase / N-carbamoyl-L-amino-acid hydrolase: NI25_23420.

Reaction sequence 72 (genes listed for only part of it):
(1) Sedoheptulose 7-phosphate <=> D-glycero-beta-D-manno-Heptose 7-phosphate (R05645, EC 5.3.1.28). Catalysed by D-sedoheptulose 7-phosphate isomerase: NI25_08450.
(2) D-glycero-beta-D-manno-Heptose 7-phosphate <=> D-glycero-beta-D-manno-Heptose 1,7-bisphosphate. ATP + D-glycero-beta-D-manno-Heptose 7-phosphate <=> ADP + D-glycero-beta-D-manno-Heptose 1,7-bisphosphate (R05646, EC 2.7.1.167). Catalysed by D-beta-D-heptose 7-phosphate kinase / D-beta-D-heptose 1-phosphate adenosyltransferase: NI25_08445.
(3) D-glycero-beta-D-manno-Heptose 1,7-bisphosphate <=> D-glycero-beta-D-manno-Heptose 1-phosphate. D-glycero-beta-D-manno-Heptose 1,7-bisphosphate + H2O <=> D-glycero-beta-D-manno-Heptose 1-phosphate + Orthophosphate (R05647, EC 3.1.3.82). Catalysed by D-glycero-D-manno-heptose 1,7-bisphosphate phosphatase: NI25_08470.
(4) D-glycero-beta-D-manno-Heptose 1-phosphate <=> ADP-D-glycero-beta-D-manno-heptose. ATP + D-glycero-beta-D-manno-Heptose 1-phosphate <=> Diphosphate + ADP-D-glycero-beta-D-manno-heptose (R05644, EC 2.7.7.70). Catalysed by D-beta-D-heptose 7-phosphate kinase / D-beta-D-heptose 1-phosphate adenosyltransferase: NI25_08445.
(5) ADP-D-glycero-beta-D-manno-heptose <=> ADP-L-glycero-beta-D-manno-heptose. Reaction R05176. No gene is listed for this step.

Reaction sequence 73 (genes listed for only part of it):
(1) L-Tyrosine <=> 3-(4-Hydroxyphenyl)pyruvate. L-Tyrosine + 2-Oxoglutarate <=> 3-(4-Hydroxyphenyl)pyruvate + L-Glutamate (R00734, EC 2.6.1.1, 2.6.1.9). Catalysed by aspartate aminotransferase: NI25_15810; histidinol-phosphate aminotransferase: NI25_19475, NI25_26855, NI25_28905, NI25_29915.
(2) 3-(4-Hydroxyphenyl)pyruvate <=> Homogentisate. 3-(4-Hydroxyphenyl)pyruvate + Oxygen <=> Homogentisate + CO2 (R02521, EC 1.13.11.27). Catalysed by 4-hydroxyphenylpyruvate dioxygenase: NI25_24125.
(3) Homogentisate <=> 4-Maleylacetoacetate. Homogentisate + Oxygen <=> 4-Maleylacetoacetate (R02519, EC 1.13.11.5). Catalysed by homogentisate 1,2-dioxygenase: NI25_30610.
(4) 4-Maleylacetoacetate <=> 4-Fumarylacetoacetate. Reaction R03181. No gene is listed for this step.
(5) 4-Fumarylacetoacetate <=> Acetoacetate + Fumarate. Acetoacetate + Fumarate <=> 4-Fumarylacetoacetate + H2O (R01364, EC 3.7.1.2). Catalysed by fumarylacetoacetase: NI25_16150.

Reaction sequence 74 (genes listed for only part of it):
(1) Acetyl-CoA <=> Malonyl-CoA. ATP + Acetyl-CoA + HCO3- <=> ADP + Orthophosphate + Malonyl-CoA (R00742, EC 6.4.1.2). Catalysed by acetyl-CoA/propionyl-CoA/long-chain acyl-CoA carboxylase, biotin carboxylase, biotin carboxyl carrier protein: NI25_14300, NI25_18935.
(2) Malonyl-CoA <=> Malonyl-[acyl-carrier protein]. Malonyl-CoA + Acyl-carrier protein <=> CoA + Malonyl-[acyl-carrier protein] (R01626, EC 2.3.1.39). Catalysed by [acyl-carrier-protein] S-malonyltransferase: NI25_27155.
(3) From the substrate of step 1: Acetyl-CoA <=> Acetyl-[acyl-carrier protein]. Reaction R01624. No gene is listed for this step.
(4) Acetyl-[acyl-carrier protein] + Malonyl-[acyl-carrier protein] <=> Acetoacetyl-[acp]. Acetyl-[acyl-carrier protein] + Malonyl-[acyl-carrier protein] <=> Acetoacetyl-[acp] + CO2 + Acyl-carrier protein (R04355, EC 2.3.1.179). Catalysed by 3-oxoacyl-[acyl-carrier-protein] synthase II: NI25_01295, NI25_27140.
  Alternative to steps 3-4: Acetyl-CoA + Malonyl-[acyl-carrier protein] <=> Acetoacetyl-[acp]. Acetyl-CoA + Malonyl-[acyl-carrier protein] <=> Acetoacetyl-[acp] + CoA + CO2 (R10707, EC 2.3.1.180). Catalysed by 3-oxoacyl-[acyl-carrier-protein] synthase III: NI25_05580, NI25_27150.

Reaction sequence 75 (genes listed for only part of it):
(1) D-Gluconic acid <=> 2-Dehydro-3-deoxy-D-gluconate. Reaction R01538. No gene is listed for this step.
(2) 2-Dehydro-3-deoxy-D-gluconate <=> 2-Dehydro-3-deoxy-6-phospho-D-gluconate. ATP + 2-Dehydro-3-deoxy-D-gluconate <=> ADP + 2-Dehydro-3-deoxy-6-phospho-D-gluconate (R01541, EC 2.7.1.45). Catalysed by 2-dehydro-3-deoxygluconokinase: NI25_02935, NI25_14000.
(3) 2-Dehydro-3-deoxy-6-phospho-D-gluconate <=> D-Glyceraldehyde 3-phosphate + Pyruvate (R05605, EC 4.1.2.14). Catalysed by 2-dehydro-3-deoxyphosphogluconate aldolase / (4S)-4-hydroxy-2-oxoglutarate aldolase: NI25_02940, NI25_27580.
(4) D-Glyceraldehyde 3-phosphate <=> 3-Phospho-D-glyceroyl phosphate. Reaction R01061 (NI25_29430, NI25_34240, NI25_35775), as in step 6 of reaction sequence 7.
(5) 3-Phospho-D-glyceroyl phosphate <=> 3-Phospho-D-glycerate. Reaction R01512 (pgk), as in step 7 of reaction sequence 7.

Reaction sequence 76 (genes listed for only part of it):
(1) GTP <=> (8S)-3',8-Cyclo-7,8-dihydroguanosine 5'-triphosphate. GTP + S-Adenosyl-L-methionine + Reduced acceptor <=> (8S)-3',8-Cyclo-7,8-dihydroguanosine 5'-triphosphate + 5'-Deoxyadenosine + L-Methionine + Acceptor (R09394, EC 4.1.99.22). Catalysed by GTP 3',8-cyclase: NI25_30100.
(2) (8S)-3',8-Cyclo-7,8-dihydroguanosine 5'-triphosphate <=> Precursor Z. (8S)-3',8-Cyclo-7,8-dihydroguanosine 5'-triphosphate + H2O <=> Precursor Z + Diphosphate (R11372, EC 4.6.1.17). Catalysed by cyclic pyranopterin monophosphate synthase: NI25_22810.
(3) Precursor Z <=> Molybdopterin. Precursor Z + 2 Thiocarboxy-[sulfur-carrier protein] <=> Molybdopterin + 2 Sulfur-carrier protein (R09395, EC 2.8.1.12). Catalysed by molybdopterin synthase catalytic subunit: NI25_13175.
(4) Molybdopterin <=> Adenylated molybdopterin. Reaction R09726. No gene is listed for this step.

The pathway described above: Metabolic pathways - Streptomyces sp. CCM_MD2014
KEGG pathway strd01100
